SRR22360842_bin.8 (ParkinsonLab/Chicken_microbiome): tetrapyrrole biosynthesis I (from glutamate)
Organism: an organism or community that the file does not name
3 reactions and 3 genes.

reaction | equation | compartment | EC | gene rule | PMID
(S)-4-Amino-5-oxopentanoate 4,5-aminomutase | 5-Aminolevulinate <=> L-Glutamate1-semialdehyde | cytosol | 5.4.3.8 | k141_28860_3_1046 | -
Hydroxymethylbilane hydro-lyase(cyclizing) | Hydroxymethylbilane <=> H2O + UroporphyrinogenIII | cytosol | 4.2.1.75 | k141_13778_446_1849 | -
L-Glutamate:tRNA(Glu) ligase (AMP-forming) | ATP + L-Glutamate + tRNA-Glu => H+ + PPi + AMP + L-Glutamyl-tRNA-Glu | cytosol | 6.1.1.17 | k141_22802_1252_2 | -